One subsystem of bin29.mdl (vicru93/Community-scale-metabolic-modelling-in-AD), a genome-scale metabolic model of an organism or community that the file does not name: 12 reactions and 16 genes.
The model file names no subsystems; reactions are grouped by the subsystem or pathway that their identifiers have in BiGG, VMH, KEGG or MetaCyc, so a group may be only a fragment of its pathway.

- CoA + apo-ACP <=> Adenosine 3-5-bisphosphate + ACP in the cytosol. CoA:apo-[acyl-carrier-protein] pantetheinephosphotransferase (EC 2.7.8.-, 2.7.8.7), encoded by bin29.fa_assembly.RAST.CDS.991_mRNA and bin29.fa_assembly.RAST.CDS.991.
- ATP + PAN => ADP + H+ + 4-phosphopantothenate in the cytosol. ATP:pantothenate 4'-phosphotransferase (EC 2.7.1.33), encoded by bin29.fa_assembly.RAST.CDS.1347 and bin29.fa_assembly.RAST.CDS.1347_mRNA.
- CTP + L-Cysteine + 4-phosphopantothenate => PPi + CMP + 2 H+ + (R)-4'-Phosphopantothenoyl-L-cysteine in the cytosol. (R)-4'-Phosphopantothenate:L-cysteine ligase (EC 6.3.2.5), encoded by bin29.fa_assembly.RAST.CDS.2326.
- H+ + (R)-4'-Phosphopantothenoyl-L-cysteine => CO2 + Phosphopantetheine in the cytosol. N-[(R)-4'-Phosphopantothenoyl]-L-cysteine carboxy-lyase (EC 4.1.1.36), encoded by bin29.fa_assembly.RAST.CDS.2326.
- ATP + Phosphopantetheine => PPi + Dephospho-CoA in the cytosol. ATP:pantetheine-4'-phosphate adenylyltransferase (EC 2.7.7.3), encoded by bin29.fa_assembly.RAST.CDS.573_mRNA and bin29.fa_assembly.RAST.CDS.573.
- ATP + Dephospho-CoA => ADP + CoA + H+ in the cytosol. ATP:dephospho-CoA 3'-phosphotransferase (EC 2.7.1.24), encoded by bin29.fa_assembly.RAST.CDS.866 and bin29.fa_assembly.RAST.CDS.866_mRNA.
- ATP + L-Cysteine + 4-phosphopantothenate => PPi + AMP + 2 H+ + (R)-4'-Phosphopantothenoyl-L-cysteine in the cytosol. (R)-4'-Phosphopantothenate:L-cysteine ligase (EC 6.3.2.5, 6.3.2.51), encoded by bin29.fa_assembly.RAST.CDS.2326.
- ATP + N-Pantothenoylcysteine => ADP + H+ + (R)-4'-Phosphopantothenoyl-L-cysteine in the cytosol. ATP:pantothenate 4'-phosphotransferase (EC 2.7.1.33), encoded by bin29.fa_assembly.RAST.CDS.1347 and bin29.fa_assembly.RAST.CDS.1347_mRNA.
- NADP + Pantoate <=> NADPH + H+ + 2-Dehydropantoate in the cytosol. (R)-Pantoate:NADP+ 2-oxidoreductase (EC 1.1.1.169), encoded by bin29.fa_assembly.RAST.CDS.1478_mRNA and bin29.fa_assembly.RAST.CDS.1478.
- ATP + Pantetheine => ADP + H+ + Phosphopantetheine in the cytosol. ATP:pantothenate 4'-phosphotransferase (EC 2.7.1.33, 2.7.1.34), encoded by bin29.fa_assembly.RAST.CDS.1347 and bin29.fa_assembly.RAST.CDS.1347_mRNA.
- NADPH + H+ + ALCTT <=> NADP + 2,3-Dihydroxy-isovalerate in the cytosol. 2,3-Dihydroxy-3-methylbutanoate:NADP+ oxidoreductase (isomerizing) (EC 1.1.1.86), encoded by bin29.fa_assembly.RAST.CDS.1178.
- 2,3-Dihydroxy-isovalerate => H2O + 3-Methyl-2-oxobutanoate in the cytosol. 2,3-Dihydroxy-3-methylbutanoate hydro-lyase (EC 4.2.1.9), encoded by bin29.fa_assembly.RAST.CDS.2897_mRNA and bin29.fa_assembly.RAST.CDS.398_mRNA and bin29.fa_assembly.RAST.CDS.2897 and bin29.fa_assembly.RAST.CDS.398.

Subsystem: Pantothenate and CoA biosynthesis